1-butanol autotrophic biosynthesis (engineered) in an organism or community that the file does not name
Subsystem of BPE_RA10 (Devlin-Moyer/macaw), a genome-scale metabolic model of an organism or community that the file does not name. It holds 4 reactions and 6 genes.

1. phosphoglycerate kinase;3-phosphoglycerate kinase (PHOSGLYPHOS-RXN), EC 2.7.2.3
   ATP + 3-phospho-D-glycerate <-> ADP + 3-phospho-D-glyceroyl-phosphate  (system)
   Genes: BP0801 or BP1001

2. enolase;phosphoglycerate enolase;phosphopyruvate hydratase (2PGADEHYDRAT-RXN), EC 4.2.1.11
   2-phospho-D-glycerate <-> phosphoenolpyruvate + H2O  (system)
   Genes: BP2386

3. pyruvate kinase (PEPDEPHOS-RXN), EC 2.7.1.40
   ADP + phosphoenolpyruvate + H+ -> ATP + pyruvate  (system)
   Genes: BP3333

4. pyruvate dehydrogenase (PYRUVDEH-RXN)
   coenzyme A + NAD+ + pyruvate -> acetyl-CoA + CO2 + NADH  (system)
   Genes: BP0993 or BP1121